Glutamate metabolism in Pyramidobacter piscolens W5455
Subsystem of AGORA 1.03 Pyramidobacter piscolens W5455, a genome-scale metabolic model of Pyramidobacter piscolens W5455. It holds 6 reactions and 8 genes.

- D-Glutamate <-> L-glutamate(1-) in the cytosol. glutamate racemase (EC 5.1.1.3), encoded by 352165.3.peg.1212.
- ATP + L-glutamate(1-) + Ammonium -> ADP + L-glutamine + H+ + phosphate in the cytosol. Glutamine Synthetase (EC 6.3.1.2), encoded by 352165.3.peg.1911 or 352165.3.peg.494.
- 2 L-glutamate(1-) + NADP+ <-> 2-Oxoglutarate + L-glutamine + H+ + NADPH in the cytosol. L-Glutamate:NADP+ oxidoreductase (transaminating), encoded by unknown gene and (g.1034.peg.1363 or g.1034.peg.1755).
- L-glutamate(1-) + H2O + NADP+ <-> 2-Oxoglutarate + H+ + NADPH + Ammonium in the cytosol. glutamate dehydrogenase (NADP) (EC 1.4.1.13, 1.4.1.3, 1.4.1.4), encoded by 352165.3.peg.462.
- 2-Oxoglutarate + L-glutamine + H+ + NADPH -> 2 L-glutamate(1-) + NADP+ in the cytosol. glutamate synthase (NADPH) (EC 1.4.1.13), encoded by 352165.3.peg.2144 or 352165.3.peg.2390.
- L-glutamate(1-) + H2O + NAD+ -> 2-Oxoglutarate + H+ + NADH + Ammonium in the cytosol. glutamate dehydrogenase (NAD) (EC 1.4.1.2, 1.4.1.3, 1.4.1.4), encoded by 352165.3.peg.462.

Genes: 352165.3.peg.1911, 352165.3.peg.494, 352165.3.peg.462, g.1034.peg.1363, g.1034.peg.1755, 352165.3.peg.1212, 352165.3.peg.2144, 352165.3.peg.2390